Plant polysaccharide degradation in Streptococcus agalactiae GB00601
Subsystem of AGORA2 Streptococcus agalactiae GB00601, a genome-scale metabolic model of Streptococcus agalactiae GB00601, version 2.01. It holds 5 reactions and 4 genes.

reaction | equation | compartment | EC | gene rule | PMID
UDP-apiose:apigenin 7-O-beta-D-glucoside 2-O-beta-D-apiofuranosyltransferase | Apigenin 7-O-beta-D-glucoside + UDP-apiose <=> Apigenin 7-O-[beta-D-apiosyl-(1->2)-beta-D-glucoside] + H+ + UDP | cytosol | - | SAG0332_RS119410 | -
Digalacturonate hydrolase | Digalacturonate + H2O <=> 2 D-Galacturonate | cytosol | - | SAG0332_RS117945 | -
a-galactosidase (melibiose) | H2O + Melibiose => D-Galactose + D-glucose | cytosol | 3.2.1.22 | SAG0332_RS116405 or WP_001122132.1 | -
a-galactosidase (stachyose) | H2O + Stachyose <=> D-Galactose + Raffinose | cytosol | 3.2.1.22 | SAG0332_RS116405 or WP_001122132.1 | -
Raffinose galactohydrolase | H2O + Raffinose => D-Galactose + Sucrose | cytosol | 3.2.1.22 | SAG0332_RS116405 or WP_001122132.1 | -